One subsystem of AGORA2 Staphylococcus aureus M1256, a genome-scale metabolic model of Staphylococcus aureus M1256, version 2.01: 19 reactions and 17 genes.

reaction | equation | compartment | EC | gene rule | PMID
Deoxyribokinase | ATP + 2-deoxy-D-ribose => 2-deoxy-D-ribose 5-phosphate(2-) + ADP + proton | cytosol | 2.7.1.15 | WWG_RS04960 | -
2-Deoxy-D-ribose-5-phosphate acetaldehyde-lyase | 2-deoxy-D-ribose 5-phosphate(2-) <=> Acetaldehyde + Glyceraldehyde 3-phosphate | cytosol | 4.1.2.4 | WWG_RS08900 or WWG_RS05560 | -
Transaldolase | Glyceraldehyde 3-phosphate + Sedoheptulose 7-phosphate <=> D-Erythrose 4-phosphate + D-Fructose 6-phosphate | cytosol | 2.2.1.2 | 1169271.3.1396_41.peg | -
Sedoheptulose 1,7-bisphosphate D-glyceraldehyde-3-phosphate-lyase | Sedoheptulose 1,7-bisphosphate <=> Dihydroxyacetone phosphate + D-Erythrose 4-phosphate | cytosol | 4.1.2.13 | WWG_RS08960 or WWG_RS06595 | -
Transketolase | D-Erythrose 4-phosphate + D-xylulose 5-phosphate(2-) <=> D-Fructose 6-phosphate + Glyceraldehyde 3-phosphate | cytosol | 2.2.1.1 | 1169271.3.1827_42.peg | -
Transketolase | alpha-D-Ribose 5-phosphate + D-xylulose 5-phosphate(2-) <=> Glyceraldehyde 3-phosphate + Sedoheptulose 7-phosphate | cytosol | 2.2.1.1 | 1169271.3.1827_42.peg | -
ATPSedoheptulose 7-phosphate 1-phosphotransferase | ATP + Sedoheptulose 7-phosphate => ADP + proton + Sedoheptulose 1,7-bisphosphate | cytosol | 2.7.1.11 | WWG_RS11335 | -
2-Deoxy-D-Ribose 1-Phosphate 1, 5-Phosphomutase Ec:5.4.2.7 | 2-Deoxy-D-ribose 1-phosphate <=> 2-deoxy-D-ribose 5-phosphate(2-) | cytosol | 5.4.2.7 | WWG_RS05555 | -
glucose 6-phosphate dehydrogenase | D-Glucose 6-phosphate + Nicotinamide adenine dinucleotide phosphate => 6-phospho-D-glucono-1,5-lactone + proton + Nicotinamide adenine dinucleotide phosphate - reduced | cytosol | - | WWG_RS12240 | -
6-Phosphogluconolactonase | 6-phospho-D-glucono-1,5-lactone + Water => 6-Phospho-D-gluconate + proton | cytosol | 3.1.1.31 | 1169271.3.1249_32.peg | -
Phosphogluconate Dehydrogenase | 6-Phospho-D-gluconate + Nicotinamide adenine dinucleotide phosphate => Carbon dioxide + Nicotinamide adenine dinucleotide phosphate - reduced + D-ribulose 5-phosphate(2-) | cytosol | 1.1.1.351, 1.1.1.44 | 1169271.3.1664_18.peg | -
Ribulose 5-Phosphate 3-Epimerase | D-ribulose 5-phosphate(2-) <=> D-xylulose 5-phosphate(2-) | cytosol | 5.1.3.1 | WWG_RS13710 | -
Ribose-5-Phosphate Isomerase | alpha-D-Ribose 5-phosphate <=> D-ribulose 5-phosphate(2-) | cytosol | 5.3.1.6 | - | -
gluconokinase | ATP + D-gluconate => 6-Phospho-D-gluconate + ADP + proton | cytosol | 2.7.1.12 | WWG_RS07165 | -
Phosphopentomutase | alpha-D-Ribose 1-phosphate <=> alpha-D-Ribose 5-phosphate | cytosol | 5.4.2.-, 5.4.2.2, 5.4.2.7 | WWG_RS05555 | -
Ribokinase | ATP + D-ribose => ADP + proton + alpha-D-Ribose 5-phosphate | cytosol | 2.7.1.15 | WWG_RS04960 | -
D-Ribulokinase | ATP + D-ribulose => ADP + proton + D-ribulose 5-phosphate(2-) | cytosol | 2.7.1.47 | WWG_RS16725 | -
L-ribulokinase (L-ribulose) | ATP + L-Ribulose => ADP + proton + L-Ribulose 5-phosphate | cytosol | 2.7.1.16 | WWG_RS16725 | -
Xylitol Dehydrogenase (D-Xyulose-Forming) | Nicotinamide adenine dinucleotide + xylitol <=> proton + Nicotinamide adenine dinucleotide - reduced + D-xylulose | cytosol | 1.1.1.9 | WWG_RS05025 or WWG_RS05045 | -

Subsystem: Pentose phosphate pathway